One subsystem of 16bestgem Thalassiosira pseudonana, a genome-scale metabolic model of Thalassiosira pseudonana: 3 reactions and 8 genes.

1. CTP:D-ribitol-5-phosphate cytidylyltransferase
   CTP + D-ribitol 5-phosphate + H+ → CDP-ribitol + diphosphate  (cytosol)
   Genes: THAPSDRAFT_36013

2. ATP:choline phosphotransferase
   choline + ATP → H+ + phosphocholine + ADP  (cytosol)
   Genes: (THAPSDRAFT_25639 and THAPSDRAFT_24155) or (THAPSDRAFT_1880) or (THAPSDRAFT_36139 and THAPSDRAFT_38514 and THAPSDRAFT_36091) or (THAPSDRAFT_36091) or (THAPSDRAFT_36139)

3. CTP:choline-phosphate cytidylyltransferase
   CTP + phosphocholine + H+ → CDP-choline + diphosphate  (cytosol)
   Genes: THAPSDRAFT_35017

Genes: THAPSDRAFT_35017, THAPSDRAFT_36013, THAPSDRAFT_25639, THAPSDRAFT_24155, THAPSDRAFT_1880, THAPSDRAFT_36139, THAPSDRAFT_38514, THAPSDRAFT_36091

Subsystem: type IV lipoteichoic acid biosynthesis (S. pneumoniae)